Lactobacillus rhamnosus strain IBL027 (Tjmoutinho/Lactobacillus): Phenylalanine metabolism
Organism: Lacticaseibacillus rhamnosus
3 reactions and 6 genes.
The model file names no subsystems; reactions are grouped by the subsystem or pathway that their identifiers have in BiGG, VMH, KEGG or MetaCyc, so a group may be only a fragment of its pathway.

- H2O + H+ + 2-Phenylacetamide ⇌ NH3 + PACT in the cytosol. 2-phenylacetamide amidohydrolase (EC 3.5.1.4), encoded by 47715_._314_._peg_._2946.
- NAD + CoA + Acetaldehyde ⇌ NADH + Acetyl-CoA + H+ in the cytosol. acetaldehyde:NAD+ oxidoreductase (CoA-acetylating) (EC 1.2.1.10), encoded by 47715_._314_._peg_._898.
- 2-Oxoglutarate + L-Phenylalanine ⇌ L-Glutamate + Phenylpyruvate in the cytosol. L-Phenylalanine:2-oxoglutarate aminotransferase (EC 2.6.1.1, 2.6.1.5, 2.6.1.57), encoded by (47715_._314_._peg_._1107 or 47715_._314_._peg_._1684) or (47715_._314_._peg_._763 or 47715_._314_._peg_._775).

Genes: 47715_._314_._peg_._2946, 47715_._314_._peg_._898, 47715_._314_._peg_._1107, 47715_._314_._peg_._1684, 47715_._314_._peg_._763, 47715_._314_._peg_._775